AGORA2 Escherichia coli O104 H4 str 11 04080: Urea cycle
Organism: Escherichia coli O104 H4 str 11 04080
9 reactions and 20 genes.

- Acetyl-CoA + L-glutamate → N-acetyl-L-glutamate(2-) + CoA + H+ in the cytosol. N-acetylglutamate synthase (EC 2.3.1.1), encoded by 1240776.3.405_1.peg.
- N(2)-acetyl-L-ornithine + H2O ⇌ Acetate + Ornithine in the cytosol. Acetylornithine deacetylase, reversible (EC 3.5.1.14, 3.5.1.16), encoded by 1240776.3.1061_8.peg or 1240776.3.1842_14.peg or 1240776.3.4432_10.peg or 1240776.3.5463_14.peg.
- L-arginine + Glycine ⇌ guanidinoacetic acid + Ornithine in the cytosol. Glycine Amidinotransferase, Cytosolic (EC 2.1.4.1), encoded by WP_000130189.1 or BAE59_RS26425 or BAE59_RS19380 or BAE59_RS12945 or BAE59_RS10150.
- Carbamoyl phosphate + Ornithine ⇌ L-citrulline + H+ + phosphate in the cytosol. ornithine carbamoyltransferase (EC 2.1.3.3), encoded by 1240776.3.2413_21.peg.
- H+ + Ornithine → CO2 + Putrescine in the cytosol. Ornithine Decarboxylase (EC 4.1.1.17), encoded by (WP_001297242.1 or BAE59_RS16390 or WP_000839766.1 or BAE59_RS02740) or (WP_001120711.1 or BAE59_RS02015).
- S-Adenosylmethioninamine + Putrescine → 5-Methylthioadenosine + H+ + Spermidine in the cytosol. Spermidine Synthase (EC 2.5.1.16), encoded by BAE59_RS13510.
- 2-acetamido-5-oxopentanoate + NADP+ + phosphate ⇌ N-acetyl-L-gamma-glutamyl phosphate(3-) + H+ + NADPH in the cytosol. N-acetyl-g-glutamyl-phosphate reductase (EC 1.2.1.38), encoded by 1240776.3.2057.peg.
- L-Glutamate 5-semialdehyde → 1-Pyrroline-5-carboxylate + H2O + H+ in the cytosol. L-Glutamate 5-Semialdehyde Dehydratase (Spontaneous), no gene assigned.
- L-glutamine + Pyruvate → 2-oxoglutaramate + L-alanine in the cytosol. L-Glutamine:Pyruvate Aminotransferase (EC 2.6.1.15), encoded by WP_000069260.1.

Genes: 1240776.3.405_1.peg, 1240776.3.1061_8.peg, 1240776.3.1842_14.peg, 1240776.3.4432_10.peg, 1240776.3.5463_14.peg, 1240776.3.2057.peg, WP_000130189.1, BAE59_RS26425, BAE59_RS19380, BAE59_RS12945, BAE59_RS10150, 1240776.3.2413_21.peg, WP_001297242.1, BAE59_RS16390, WP_000839766.1, BAE59_RS02740, WP_001120711.1, BAE59_RS02015, BAE59_RS13510, WP_000069260.1